Carbon fixation pathways in prokaryotes in Riemerella anatipestifer (strain ATCC 11845 / DSM 15868 / JCM 9532 / NCTC 11014)
Subsystem of Path2Models BMID000000141249, a genome-scale metabolic model of Riemerella anatipestifer (strain ATCC 11845 / DSM 15868 / JCM 9532 / NCTC 11014). It holds 22 reactions and 34 genes.
The model assigns no subsystems; reactions are grouped by the KEGG pathway of their KEGG reaction, so a group may be only a fragment of its pathway. Arrows are two-way because the pipeline did not curate directions.

1. Succinate:CoA ligase (ADP-forming), EC 6.2.1.4, 6.2.1.5
   ADP + phosphate + succinyl-CoA(5-) <-> CoA + succinate(2-) + ATP  (intracellular)
   Genes: sucD [Riean_0610] or sucC [Riean_1571]

2. Succinate:(acceptor) oxidoreductase, EC 1.3.5.1, 1.3.99.1
   H(+) + succinate(2-) + FAD <-> H(+) + FADH2 + fumarate(2-)  (intracellular)
   Genes: RIEAN_RS03925 [Riean_0783] or RIEAN_RS03930 [Riean_0784] or RIEAN_RS03935 [Riean_0785]

3. (S)-malate hydro-lyase (fumarate-forming), EC 4.2.1.2
   H2O + fumarate(2-) <-> (S)-malate  (intracellular)
   Genes: RIEAN_RS06960 [Riean_1373]

4. (S)-malate:NAD+ oxidoreductase, EC 1.1.1.299, 1.1.1.37, 1.1.1.38
   H(+) + NADH(2-) + oxaloacetate <-> NAD(+) + (S)-malate  (intracellular)
   Genes: RIEAN_RS03150 [Riean_0627]

5. succinyl-CoA:malate CoA-transferase, EC 2.8.3.-
   succinyl-CoA(5-) + (S)-malate <-> (S)-malyl-CoA + succinate(2-)  (intracellular)
   Genes: sucD [Riean_0610] or sucC [Riean_1571]

6. (S)-3-Hydroxybutanoyl-CoA:NAD+ oxidoreductase, EC 1.1.1.157, 1.1.1.211, 1.1.1.35
   H(+) + NADH(2-) + acetoacetyl-CoA(4-) <-> (S)-3-hydroxybutanoyl-CoA(4-) + NAD(+)  (intracellular)
   Genes: RIEAN_RS00305 [Riean_0064] or RIEAN_RS01205 [Riean_0246]

7. (S)-3-Hydroxybutanoyl-CoA hydro-lyase, EC 4.2.1.-, 4.2.1.116, 4.2.1.17, 4.2.1.55
   H2O + crotonoyl-CoA(4-) <-> (S)-3-hydroxybutanoyl-CoA(4-)  (intracellular)
   Genes: RIEAN_RS07200 [Riean_1422]

8. 5-methyltetrahydrofolate:NAD+ oxidoreductase, EC 1.5.1.20
   H(+) + NADH(2-) + (6R)-5,10-methylenetetrahydrofolate <-> 5-methyltetrahydrofolate(2-) + NAD(+)  (intracellular)
   Genes: metF [Riean_1782]

9. isocitrate hydro-lyase (cis-aconitate-forming), EC 4.2.1.3
   H2O + cis-aconitate(3-) <-> isocitrate(3-)  (intracellular)
   Genes: RIEAN_RS09120 [Riean_1795]

10. Isocitrate:NADP+ oxidoreductase (decarboxylating), EC 1.1.1.42
   CO(2) + 2-oxoglutarate + NADPH <-> NADP(+) + isocitrate(3-)  (intracellular)
   Genes: RIEAN_RS00975 [Riean_0199]

11. 5,10-methylenetetrahydrofolate:NADP+ oxidoreductase, EC 1.5.1.5
   (6R)-5,10-methylenetetrahydrofolate + NADP(+) <-> (6R)-5,10-methenyltetrahydrofolate + NADPH  (intracellular)
   Genes: RIEAN_RS03835 [Riean_0765]

12. 5,10-Methenyltetrahydrofolate 5-hydrolase (decyclizing), EC 3.5.4.9, 6.3.4.3
   H2O + (6R)-5,10-methenyltetrahydrofolate <-> H(+) + 10-formyltetrahydrofolate(2-)  (intracellular)
   Genes: RIEAN_RS03835 [Riean_0765]

13. Formate:tetrahydrofolate ligase (ADP-forming), EC 3.5.4.9, 6.3.4.3
   ATP + formate + (6S)-5,6,7,8-tetrahydrofolate <-> 10-formyltetrahydrofolate(2-) + ADP + phosphate  (intracellular)
   Genes: RIEAN_RS01055 [Riean_0216] or purN [Riean_0191] or purH [Riean_0282]

14. citrate hydro-lyase (cis-aconitate-forming), EC 4.2.1.3, 4.2.1.4
   H2O + cis-aconitate(3-) <-> citrate  (intracellular)
   Genes: RIEAN_RS09120 [Riean_1795]

15. acetyl-CoA:oxaloacetate C-acetyltransferase [(pro-S)-carboxymethyl-forming, ADP-phosphorylating], EC 2.3.3.8, 4.1.3.6
   CoA + citrate + ATP <-> acetyl-CoA(4-) + oxaloacetate + ADP + phosphate  (intracellular)
   Genes: RIEAN_RS04425 [Riean_0875]

16. Acetate:CoA ligase (AMP-forming), EC 6.2.1.1
   diphosphate(3-) + AMP + acetyl-CoA(4-) <-> CoA + acetate + ATP  (intracellular)
   Genes: acs [Riean_0309]

17. Acetyl-CoA:acetyl-CoA C-acetyltransferase, EC 2.3.1.16, 2.3.1.9
   CoA + acetoacetyl-CoA(4-) <-> 2 acetyl-CoA(4-)  (intracellular)
   Genes: RIEAN_RS03480 [Riean_0693]

18. Acetyl-CoA:carbon-dioxide ligase (ADP-forming), EC 6.4.1.2
   H(+) + malonyl-CoA(5-) + ADP + phosphate <-> acetyl-CoA(4-) + ATP + bicarbonate  (intracellular)
   Genes: RIEAN_RS04260 [Riean_0844] or accD [Riean_0926] or accC [Riean_0999] or accB [Riean_1000]

19. pyruvate:ferredoxin 2-oxidoreductase (CoA-acetylating), EC 1.2.7.-, 1.2.7.1
   H(+) + CO(2) + reduced ferredoxin + acetyl-CoA(4-) <-> CoA + oxidized ferredoxin + pyruvate  (intracellular)
   Genes: lpdA [Riean_0476] or RIEAN_RS02960 [Riean_0589] or lpdA [Riean_0665] or RIEAN_RS08845 [Riean_1740] or pdhA [Riean_1741]

20. 2-oxoglutarate:ferredoxin oxidoreductase (decarboxylating), EC 1.2.7.3
   2 H(+) + CO(2) + 2 reduced ferredoxin + succinyl-CoA(5-) <-> CoA + 2 oxidized ferredoxin + 2-oxoglutarate  (intracellular)
   Genes: RIEAN_RS01635 [Riean_0335] or odhB [Riean_0411] or RIEAN_RS02025 [Riean_0412] or lpdA [Riean_0476] or lpdA [Riean_0665]

21. ATP:pyruvate,water phosphotransferase, EC 2.7.9.2
   H2O + pyruvate + ATP <-> 2 H(+) + AMP + phosphoenolpyruvate + phosphate  (intracellular)
   Genes: pyk [Riean_0978]

22. phosphate:oxaloacetate carboxy-lyase (adding phosphate;phosphoenolpyruvate-forming), EC 4.1.1.31
   H(+) + oxaloacetate + phosphate <-> CO(2) + H2O + phosphoenolpyruvate  (intracellular)
   Genes: RIEAN_RS01615 [Riean_0331] or pckA [Riean_1106]

Genes: acs, sucD, sucC, RIEAN_RS06960, RIEAN_RS09120, RIEAN_RS03150, RIEAN_RS00305, RIEAN_RS01205, RIEAN_RS03480, RIEAN_RS00975, RIEAN_RS01615, pckA, RIEAN_RS04260, accD, accC, accB, RIEAN_RS03925, RIEAN_RS03930, RIEAN_RS03935, metF, RIEAN_RS03835, RIEAN_RS01055, purN, purH, lpdA, RIEAN_RS02960, RIEAN_RS08845, pdhA, RIEAN_RS04425, pyk, RIEAN_RS01635, odhB, RIEAN_RS02025, RIEAN_RS07200